Inositol phosphate metabolism in Escherichia coli DEC5B
Subsystem of AGORA2 Escherichia coli DEC5B, a genome-scale metabolic model of Escherichia coli DEC5B, version 2.01. It holds 10 reactions and 9 genes.

1. 1-Phosphatidyl-1D-Myo-Inositol-3, 4-Bisphosphate 4-Phosphohydrolase, EC 3.1.3.66
   Water + 1-phosphatidyl-1D-myo-inositol 3,4-bisphosphate(5-) => 1-phosphatidyl-1D-myo-inositol 3-phosphate(3-) + hydrogenphosphate  (cytosol)
   Genes: ECDEC5B_RS00855

2. Inositol-1, 4, 5-Trisphosphate 3-Kinase
   ATP + 1D-myo-inositol 1,4,5-trisphosphate(6-) => ADP + proton + 1D-myo-inositol 1,3,4,5-tetrakisphosphate(8-)  (cytosol)
   Genes: ECDEC5B_RS18945 or WP_000570541.1

3. Inositol-1, 3, 4, 5-Trisphosphate 5-Phosphatase
   Water + 1D-myo-inositol 1,3,4,5-tetrakisphosphate(8-) => 1D-myo-inositol 1,3,4-trisphosphate(6-) + hydrogenphosphate  (cytosol)
   Genes: WP_000589487.1

4. Inositol-1, 4, 5-Trisphosphate 5-Phosphatase
   Water + 1D-myo-inositol 1,4,5-trisphosphate(6-) => (1R,2R,3R,4R,5R,6S)-2,3,5,6-tetrahydroxy-4-(phosphonatooxy)cyclohexyl phosphate + hydrogenphosphate  (cytosol)
   Genes: WP_000589487.1

5. Myo-Inositol 1-Phosphatase, EC 3.1.3.25
   Water + 1D-myo-inositol 1-phosphate(2-) => myo-inositol + hydrogenphosphate  (cytosol)
   Genes: ECDEC5B_RS10265

6. Inositol-3, 4-Bisphosphate 4-Phosphatase, EC 3.1.3.66
   Water + 1D-myo-Inositol 3,4-bisphosphate => 1D-myo-inositol 3-phosphate(2-) + hydrogenphosphate  (cytosol)
   Genes: ECDEC5B_RS00855

7. Myo-Inositol 3-Phosphatase, EC 3.1.3.25
   Water + 1D-myo-inositol 3-phosphate(2-) => myo-inositol + hydrogenphosphate  (cytosol)
   Genes: ECDEC5B_RS10265

8. Myo-Inositol 4-Phosphatase, EC 3.1.3.25
   Water + 1D-myo-inositol 4-phosphate(2-) => myo-inositol + hydrogenphosphate  (cytosol)
   Genes: ECDEC5B_RS10265

9. myo-Inositol-hexakisphosphate 6-phosphohydrolase
   Water + myo-inositol hexakisphosphate(12-) <=> myo-inositol 1,3,4,5,6-pentakisphosphate(10-) + hydrogenphosphate  (cytosol)
   Genes: ECDEC5B_RS24210 or WP_001132955.1

10. ATP:1-phosphatidyl-1D-myo-inositol-4-phosphate 5-phosphotransferase
   ATP + 1-phosphatidyl-1D-myo-inositol 4-phosphate(3-) <=> ADP + proton + phosphatidylinositol 4,5-bisphosphate  (cytosol)
   Genes: WP_000193393.1 or WP_000818618.1

Genes: ECDEC5B_RS00855, WP_000589487.1, ECDEC5B_RS18945, WP_000570541.1, ECDEC5B_RS10265, ECDEC5B_RS24210, WP_001132955.1, WP_000193393.1, WP_000818618.1